# Cardiolipin Biosynthesis CL(i-12:0/14:0/16:0/21:0) (SMP0230946)

Organism: Homo sapiens
Category: Metabolite Pathway / Metabolic

## Summary
Cardiolipin (CL) is an important component of the inner mitochondrial membrane where it constitutes about 20% of the total lipid composition. It is essential for the optimal function of numerous enzymes that are involved in mitochondrial energy metabolism (Wikipedia). Cardiolipin biosynthesis occurs mainly in the mitochondria, but there also exists an alternative synthesis route for CDP-diacylglycerol that takes place in the endoplasmic reticulum. This second route may supplement this pathway. All membrane-localized enzymes are coloured dark green in the image. First, dihydroxyacetone phosphate (or glycerone phosphate) from glycolysis is used by the cytosolic enzyme glycerol-3-phosphate dehydrogenase [NAD(+)] to synthesize sn-glycerol 3-phosphate. Second, the mitochondrial outer membrane enzyme glycerol-3-phosphate acyltransferase esterifies an acyl-group to the sn-1 position of sn-glycerol 3-phosphate to form 1-acyl-sn-glycerol 3-phosphate (lysophosphatidic acid or LPA). Third, the enzyme 1-acyl-sn-glycerol-3-phosphate acyltransferase converts LPA into phosphatidic acid (PA or 1,2-diacyl-sn-glycerol 3-phosphate) by esterifying an acyl-group to the sn-2 position of the glycerol backbone. PA is then transferred to the inner mitochondrial membrane to continue cardiolipin synthesis. Fourth, magnesium-dependent phosphatidate cytidylyltransferase catalyzes the conversion of PA into CDP-diacylglycerol. Fifth, CDP-diacylglycerol--glycerol-3-phosphate 3-phosphatidyltransferase synthesizes phosphatidylglycerophosphate (PGP). Sixth, phosphatidylglycerophosphatase and protein-tyrosine phosphatase dephosphorylates PGP to form phosphatidylglycerol (PG). Last, cardiolipin synthase catalyzes the synthesis of cardiolipin by transferring a phosphatidyl group from a second CDP-diacylglycerol to PG. It requires a divalent metal cation cofactor.

## Proteins
Glycerol-3-phosphate dehydrogenase [NAD(+)], cytoplasmic (GPD1, P21695); 1-Acyl-sn-glycerol-3-phosphate acyltransferase epsilon (AGPAT5, Q9NUQ2); Phosphatidate cytidylyltransferase 2 (CDS2, O95674); CDP-diacylglycerol--glycerol-3-phosphate 3-phosphatidyltransferase, mitochondrial (PGS1, Q32NB8); Phosphatidylglycerophosphatase and protein-tyrosine phosphatase 1 (PTPMT1, Q8WUK0); Cardiolipin synthase (CRLS1, Q9UJA2); Glycerol-3-phosphate acyltransferase

## Genes in the diagram
GPAM

## Metabolites
Coenzyme A; Cytidine monophosphate; Cytidine triphosphate; Dihydroxyacetone phosphate; Glycerol 3-phosphate; Hydrogen Ion; Isododecanoyl-CoA; LysoPA(i-12:0/0:0); NAD; NADH; PG(16:0/16:0); Phosphate; Pyrophosphate; Tetradecanoyl-CoA ; Water

## Reactions among these elements
1. Dihydroxyacetone phosphate + NADH => Glycerol 3-phosphate + NAD; catalysed by Glycerol-3-phosphate dehydrogenase [NAD(+)], cytoplasmic (GPD1)
2. Isododecanoyl-CoA + Glycerol 3-phosphate => Coenzyme A + LysoPA(i-12:0/0:0); catalysed by Glycerol-3-phosphate acyltransferase (GPAM)

## References
PMID 16678169, PMID 21173190, PMID 22409430, PMID 16460752, PMID 24549054, PMID 7772607, PMID 14702039, PMID 17974005